One subsystem of BP (cumbof/muODE), a genome-scale metabolic model of an organism or community that the file does not name: 3 reactions and 1 gene.

1. pyruvate:thiamin diphosphate acetaldehydetransferase (decarboxylating), EC 2.2.1.6
   Pyruvate + H+ + TPP => CO2 + 2-Hydroxyethyl-ThPP  (cytosol)
   Genes: ABXX02000001_1_394

2. 4-Methyl-2-oxopentanoate decarboxylase, EC 4.1.1.72
   H+ + 4MOP => CO2 + 3-Methylbutanal  (cytosol)

3. pyruvate decarboxylase (acetoin-forming)
   Pyruvate + H+ + Acetaldehyde => CO2 + ACTN  (cytosol)
   Genes: ABXX02000001_1_394

Subsystem: pyruvate fermentation to acetoin III